One subsystem of 131 (SBRG/bigg_models), a genome-scale metabolic model of an organism or community that the file does not name: 52 reactions and 14 genes.

1. Acyl-CoA dehydrogenase (butanoyl-CoA), EC 1.3.3.6, 1.3.8.1, 1.3.8.7
   Butanoyl-CoA + Flavin adenine dinucleotide oxidized <=> Crotonoyl-CoA + Flavin adenine dinucleotide reduced  (cytosol)
   Genes: EcE24377A_0253

2. 3-hydroxyacyl-CoA dehydratase (3-hydroxybutanoyl-CoA), EC 4.2.1.150, 4.2.1.17, 4.2.1.55
   (S)-3-Hydroxybutanoyl-CoA <=> H2O + Crotonoyl-CoA  (cytosol)
   Genes: EcE24377A_4365 or EcE24377A_2637

3. Acyl-CoA dehydrogenase (hexanoyl-CoA), EC 1.3.99.3
   Hexanoyl-CoA (n-C6:0CoA) + Flavin adenine dinucleotide oxidized <=> Flavin adenine dinucleotide reduced + trans-Hex-2-enoyl-CoA  (cytosol)
   Genes: EcE24377A_0253

4. 3-hydroxyacyl-CoA dehydratase (3-hydroxyhexanoyl-CoA), EC 4.2.1.17, 4.2.1.74
   (S)-3-Hydroxyhexanoyl-CoA <=> H2O + trans-Hex-2-enoyl-CoA  (cytosol)
   Genes: EcE24377A_4365 or EcE24377A_2637

5. Acyl-CoA dehydrogenase (octanoyl-CoA), EC 1.3.3.6, 1.3.8.7, 1.3.8.8
   Flavin adenine dinucleotide oxidized + Octanoyl-CoA (n-C8:0CoA) <=> Flavin adenine dinucleotide reduced + trans-Oct-2-enoyl-CoA  (cytosol)
   Genes: EcE24377A_0253

6. 3-hydroxyacyl-CoA dehydratase (3-hydroxyoctanoyl-CoA), EC 4.2.1.17, 4.2.1.74
   (S)-3-Hydroxyoctanoyl-CoA <=> H2O + trans-Oct-2-enoyl-CoA  (cytosol)
   Genes: EcE24377A_4365 or EcE24377A_2637

7. Acyl-CoA dehydrogenase (decanoyl-CoA), EC 1.3.99.3
   Flavin adenine dinucleotide oxidized + Decanoyl-CoA (n-C10:0CoA) <=> Flavin adenine dinucleotide reduced + trans-Dec-2-enoyl-CoA  (cytosol)
   Genes: EcE24377A_0253

8. 3-hydroxyacyl-CoA dehydratase (3-hydroxydecanoyl-CoA), EC 4.2.1.17, 4.2.1.74
   (S)-3-Hydroxydecanoyl-CoA <=> trans-Dec-2-enoyl-CoA + H2O  (cytosol)
   Genes: EcE24377A_4365 or EcE24377A_2637

9. Acyl-CoA dehydrogenase (dodecanoyl-CoA), EC 1.3.3.6, 1.3.8.7, 1.3.8.8
   Flavin adenine dinucleotide oxidized + Dodecanoyl-CoA (n-C12:0CoA) <=> Flavin adenine dinucleotide reduced + trans-Dodec-2-enoyl-CoA  (cytosol)
   Genes: EcE24377A_0253

10. 3-hydroxyacyl-CoA dehydratase (3-hydroxydodecanoyl-CoA), EC 4.2.1.17, 4.2.1.74
   (S)-3-Hydroxydodecanoyl-CoA <=> H2O + trans-Dodec-2-enoyl-CoA  (cytosol)
   Genes: EcE24377A_4365 or EcE24377A_2637

11. Acyl-CoA dehydrogenase (tetradecanoyl-CoA), EC 1.3.3.6, 1.3.8.7, 1.3.8.8
   Tetradecanoyl-CoA (n-C14:0CoA) + Flavin adenine dinucleotide oxidized <=> Flavin adenine dinucleotide reduced + trans-Tetradec-2-enoyl-CoA  (cytosol)
   Genes: EcE24377A_0253

12. 3-cis-2-trans-enoyl-CoA isomerase, EC 5.3.3.8
   Tetradecenoyl-CoA (n-C14:1CoA) <=> trans-Tetradec-2-enoyl-CoA  (cytosol)
   Genes: EcE24377A_4365

13. 3-hydroxyacyl-CoA dehydratase (3-hydroxytetradecanoyl-CoA), EC 4.2.1.17, 4.2.1.74
   (S)-3-Hydroxytetradecanoyl-CoA <=> H2O + trans-Tetradec-2-enoyl-CoA  (cytosol)
   Genes: EcE24377A_4365 or EcE24377A_2637

14. Acyl-CoA dehydrogenase (octadecanoyl-CoA)
   Stearoyl-CoA (n-C18:0CoA) + Flavin adenine dinucleotide oxidized <=> Flavin adenine dinucleotide reduced + trans-Octadec-2-enoyl-CoA  (cytosol)
   Genes: EcE24377A_0253

15. 3-cis-2-trans-enoyl-CoA isomerase, EC 5.3.3.8
   Octadecenoyl-CoA (n-C18:1CoA) <=> trans-Octadec-2-enoyl-CoA  (cytosol)
   Genes: EcE24377A_4365

16. 3-hydroxyacyl-CoA dehydratase (3-hydroxyoctadecanoyl-CoA), EC 4.2.1.134, 4.2.1.17
   (S)-3-Hydroxyoctadecanoyl-CoA <=> trans-Octadec-2-enoyl-CoA + H2O  (cytosol)
   Genes: EcE24377A_4365 or EcE24377A_2637

17. 3-cis-2-trans-enoyl-CoA isomerase, EC 5.3.3.8
   Hexadecenoyl-CoA (n-C16:1CoA) <=> trans-Hexadec-2-enoyl-CoA  (cytosol)
   Genes: EcE24377A_4365

18. Acyl-CoA dehydrogenase (hexadecanoyl-CoA), EC 1.3.3.6, 1.3.8.7, 1.3.8.8
   Palmitoyl-CoA (n-C16:0CoA) + Flavin adenine dinucleotide oxidized <=> Flavin adenine dinucleotide reduced + trans-Hexadec-2-enoyl-CoA  (cytosol)
   Genes: EcE24377A_0253

19. 3-hydroxyacyl-CoA dehydratase (3-hydroxyhexadecanoyl-CoA), EC 4.2.1.17, 4.2.1.74
   (S)-3-Hydroxyhexadecanoyl-CoA <=> H2O + trans-Hexadec-2-enoyl-CoA  (cytosol)
   Genes: EcE24377A_4365 or EcE24377A_2637

20. ODECOAI
   Octadecenoyl-CoA (n-C18:1CoA) => trans-Octadec-2-enoyl-CoA  (cytosol)
   Genes: EcE24377A_4365

21. HDCOAI
   Hexadecenoyl-CoA (n-C16:1CoA) => trans-Hexadec-2-enoyl-CoA  (cytosol)
   Genes: EcE24377A_4365

22. TDECOAI
   Tetradecenoyl-CoA (n-C14:1CoA) => trans-Tetradec-2-enoyl-CoA  (cytosol)
   Genes: EcE24377A_4365

23. Acetyl-CoA C-acetyltransferase, EC 2.3.1.9
   2 Acetyl-CoA <=> Coenzyme A + Acetoacetyl-CoA  (cytosol)
   Genes: EcE24377A_2638 or EcE24377A_4364

24. 3-hydroxyacyl-CoA dehydrogenase (acetoacetyl-CoA), EC 1.1.1.35
   H+ + Nicotinamide adenine dinucleotide - reduced + Acetoacetyl-CoA <=> Nicotinamide adenine dinucleotide + (S)-3-Hydroxybutanoyl-CoA  (cytosol)
   Genes: EcE24377A_4365 or EcE24377A_2637

25. 3-hydroxyacyl-CoA dehydrogenase (acetoacetyl-CoA), EC 1.1.1.35
   (S)-3-Hydroxybutanoyl-CoA + Nicotinamide adenine dinucleotide => Nicotinamide adenine dinucleotide - reduced + Acetoacetyl-CoA + H+  (cytosol)
   Genes: EcE24377A_4365 or EcE24377A_2637

26. Acetyl-CoA C-acyltransferase (butanoyl-CoA) (r), EC 2.3.1.16, 2.3.1.9
   Acetyl-CoA + Butanoyl-CoA <=> 3-Oxohexanoyl-CoA + Coenzyme A  (cytosol)
   Genes: EcE24377A_2638 or EcE24377A_4364

27. 3-hydroxyacyl-CoA dehydrogenase (3-oxohexanoyl-CoA), EC 1.1.1.211, 1.1.1.35
   H+ + Nicotinamide adenine dinucleotide - reduced + 3-Oxohexanoyl-CoA <=> Nicotinamide adenine dinucleotide + (S)-3-Hydroxyhexanoyl-CoA  (cytosol)
   Genes: EcE24377A_4365 or EcE24377A_2637

28. 3-hydroxyacyl-CoA dehydrogenase (3-oxohexanoyl-CoA), EC 1.1.1.211, 1.1.1.35
   Nicotinamide adenine dinucleotide + (S)-3-Hydroxyhexanoyl-CoA => 3-Oxohexanoyl-CoA + Nicotinamide adenine dinucleotide - reduced + H+  (cytosol)
   Genes: EcE24377A_4365 or EcE24377A_2637

29. Acetyl-CoA C-acyltransferase (hexanoyl-CoA) (r), EC 2.3.1.9
   Hexanoyl-CoA (n-C6:0CoA) + Acetyl-CoA <=> 3-Oxooctanoyl-CoA + Coenzyme A  (cytosol)
   Genes: EcE24377A_2638 or EcE24377A_4364

30. 3-hydroxyacyl-CoA dehydrogenase (3-oxooctanoyl-CoA), EC 1.1.1.211, 1.1.1.35
   H+ + Nicotinamide adenine dinucleotide - reduced + 3-Oxooctanoyl-CoA <=> (S)-3-Hydroxyoctanoyl-CoA + Nicotinamide adenine dinucleotide  (cytosol)
   Genes: EcE24377A_4365 or EcE24377A_2637

31. 3-hydroxyacyl-CoA dehydrogenase (3-oxooctanoyl-CoA), EC 1.1.1.211, 1.1.1.35
   (S)-3-Hydroxyoctanoyl-CoA + Nicotinamide adenine dinucleotide => H+ + Nicotinamide adenine dinucleotide - reduced + 3-Oxooctanoyl-CoA  (cytosol)
   Genes: EcE24377A_2637 or EcE24377A_4365

32. Acetyl-CoA C-acyltransferase (octanoyl-CoA) (r), EC 2.3.1.16, 2.3.1.9
   Acetyl-CoA + Octanoyl-CoA (n-C8:0CoA) <=> 3-Oxodecanoyl-CoA + Coenzyme A  (cytosol)
   Genes: EcE24377A_2638 or EcE24377A_4364

33. 3-hydroxyacyl-CoA dehydrogenase (3-oxodecanoyl-CoA), EC 1.1.1.211, 1.1.1.35
   H+ + 3-Oxodecanoyl-CoA + Nicotinamide adenine dinucleotide - reduced <=> Nicotinamide adenine dinucleotide + (S)-3-Hydroxydecanoyl-CoA  (cytosol)
   Genes: EcE24377A_4365 or EcE24377A_2637

34. 3-hydroxyacyl-CoA dehydrogenase (3-oxodecanoyl-CoA), EC 1.1.1.211, 1.1.1.35
   (S)-3-Hydroxydecanoyl-CoA + Nicotinamide adenine dinucleotide => H+ + Nicotinamide adenine dinucleotide - reduced + 3-Oxodecanoyl-CoA  (cytosol)
   Genes: EcE24377A_4365 or EcE24377A_2637

35. Acetyl-CoA C-acyltransferase (decanoyl-CoA) (r), EC 2.3.1.9
   Acetyl-CoA + Decanoyl-CoA (n-C10:0CoA) <=> 3-Oxododecanoyl-CoA + Coenzyme A  (cytosol)
   Genes: EcE24377A_2638 or EcE24377A_4364

36. 3-hydroxyacyl-CoA dehydrogenase (3-oxododecanoyl-CoA), EC 1.1.1.211, 1.1.1.35
   H+ + Nicotinamide adenine dinucleotide - reduced + 3-Oxododecanoyl-CoA <=> (S)-3-Hydroxydodecanoyl-CoA + Nicotinamide adenine dinucleotide  (cytosol)
   Genes: EcE24377A_4365 or EcE24377A_2637

37. 3-hydroxyacyl-CoA dehydrogenase (3-oxododecanoyl-CoA), EC 1.1.1.211, 1.1.1.35
   Nicotinamide adenine dinucleotide + (S)-3-Hydroxydodecanoyl-CoA => H+ + 3-Oxododecanoyl-CoA + Nicotinamide adenine dinucleotide - reduced  (cytosol)
   Genes: EcE24377A_4365 or EcE24377A_2637

38. Acetyl-CoA C-acyltransferase (dodecanoyl-CoA) (r), EC 2.3.1.16, 2.3.1.9
   Acetyl-CoA + Dodecanoyl-CoA (n-C12:0CoA) <=> 3-Oxotetradecanoyl-CoA + Coenzyme A  (cytosol)
   Genes: EcE24377A_2638 or EcE24377A_4364

39. 3-hydroxyacyl-CoA dehydrogenase (3-oxotetradecanoyl-CoA), EC 1.1.1.211, 1.1.1.35
   H+ + Nicotinamide adenine dinucleotide - reduced + 3-Oxotetradecanoyl-CoA <=> Nicotinamide adenine dinucleotide + (S)-3-Hydroxytetradecanoyl-CoA  (cytosol)
   Genes: EcE24377A_4365 or EcE24377A_2637

40. 3-hydroxyacyl-CoA dehydrogenase (3-oxotetradecanoyl-CoA), EC 1.1.1.211, 1.1.1.35
   Nicotinamide adenine dinucleotide + (S)-3-Hydroxytetradecanoyl-CoA => H+ + Nicotinamide adenine dinucleotide - reduced + 3-Oxotetradecanoyl-CoA  (cytosol)
   Genes: EcE24377A_4365 or EcE24377A_2637

41. Acetyl-CoA C-acyltransferase (tetradecanoyl-CoA) (r), EC 2.3.1.155, 2.3.1.16, 2.3.1.9
   Acetyl-CoA + Tetradecanoyl-CoA (n-C14:0CoA) <=> 3-Oxohexadecanoyl-CoA + Coenzyme A  (cytosol)
   Genes: EcE24377A_2638 or EcE24377A_4364

42. 3-hydroxyacyl-CoA dehydrogenase (3-oxohexadecanoyl-CoA), EC 1.1.1.211, 1.1.1.35
   H+ + Nicotinamide adenine dinucleotide - reduced + 3-Oxohexadecanoyl-CoA <=> (S)-3-Hydroxyhexadecanoyl-CoA + Nicotinamide adenine dinucleotide  (cytosol)
   Genes: EcE24377A_4365 or EcE24377A_2637

43. 3-hydroxyacyl-CoA dehydrogenase (3-oxohexadecanoyl-CoA), EC 1.1.1.211, 1.1.1.35
   Nicotinamide adenine dinucleotide + (S)-3-Hydroxyhexadecanoyl-CoA => H+ + 3-Oxohexadecanoyl-CoA + Nicotinamide adenine dinucleotide - reduced  (cytosol)
   Genes: EcE24377A_4365 or EcE24377A_2637

44. Acetyl-CoA acyltransferase (hexadecanoyl-CoA), (r)
   3-Oxooctadecanoyl-CoA + Coenzyme A <=> Acetyl-CoA + Palmitoyl-CoA (n-C16:0CoA)  (cytosol)
   Genes: EcE24377A_2638 or EcE24377A_4364

45. Acetyl-CoA carboxylase, EC 6.4.1.2
   Acetyl-CoA + ATP + Bicarbonate => ADP + Phosphate + Malonyl-CoA + H+  (cytosol)
   Genes: EcE24377A_0189 and EcE24377A_2610 and EcE24377A_3739 and EcE24377A_3740

46. Malonyl-CoA-ACP transacylase, EC 2.3.1.-, 2.3.1.0, 2.3.1.39
   acyl carrier protein + Malonyl-CoA <=> Malonyl-[acyl-carrier protein] + Coenzyme A  (cytosol)
   Genes: EcE24377A_1215 and EcE24377A_1213

47. Beta-ketoacyl-ACP synthase, EC 2.3.1.-, 2.3.1.179, 2.3.1.180
   Acetyl-ACP + H+ + Malonyl-[acyl-carrier protein] => Acetoacetyl-ACP + CO2 + acyl carrier protein  (cytosol)
   Genes: EcE24377A_2618 or EcE24377A_1216

48. Acetyl-CoA ACP transacylase, EC 2.3.1.-, 2.3.1.179, 2.3.1.180
   Acetyl-CoA + acyl carrier protein <=> Acetyl-ACP + Coenzyme A  (cytosol)
   Genes: EcE24377A_1215 and EcE24377A_1212

49. Beta-ketoacyl-ACP synthase (2), EC 2.3.1.180
   H+ + Malonyl-[acyl-carrier protein] + Acetyl-CoA => Acetoacetyl-ACP + CO2 + Coenzyme A  (cytosol)
   Genes: EcE24377A_1212

50. Malonyl-ACP decarboxylase, EC 2.3.1, 4.1.1.87
   H+ + Malonyl-[acyl-carrier protein] => Acetyl-ACP + CO2  (cytosol)
   Genes: EcE24377A_2618

51. 3-hydroxyacyl-CoA dehydrogenase (3-oxooctadecanoyl-CoA), peroxisomal, EC 1.1.1.35
   H+ + 3-Oxooctadecanoyl-CoA + Nicotinamide adenine dinucleotide - reduced <=> Nicotinamide adenine dinucleotide + (S)-3-Hydroxyoctadecanoyl-CoA  (cytosol)
   Genes: EcE24377A_4365 or EcE24377A_2637

52. 3-hydroxyacyl-CoA dehydrogenase (3-oxooctadecanoyl-CoA), EC 1.1.1.35
   Nicotinamide adenine dinucleotide + (S)-3-Hydroxyoctadecanoyl-CoA => H+ + 3-Oxooctadecanoyl-CoA + Nicotinamide adenine dinucleotide - reduced  (cytosol)
   Genes: EcE24377A_4365 or EcE24377A_2637

Genes: EcE24377A_2638, EcE24377A_4364, EcE24377A_0189, EcE24377A_2610, EcE24377A_3739, EcE24377A_3740, EcE24377A_0253, EcE24377A_1215, EcE24377A_1212, EcE24377A_4365, EcE24377A_2637, EcE24377A_2618, EcE24377A_1216, EcE24377A_1213

Subsystem: Membrane Lipid Metabolism